Pathway: Biosynthesis of cofactors - Paralcaligenes sp. KSB-10 (part 1 of 2)
KEGG pathway park01240
Organism: Paralcaligenes sp. KSB-10 (Prokaryotes > Bacteria > Betaproteobacteria > Paralcaligenes)
The steps and any description are KEGG's general ones. This genome's genes are matched to them by orthology.
Class: Pathway map

Heme biosynthesis, plants and bacteria, glutamate => heme (module M00121, complete in this genome)
(1) L-Glutamate => L-Glutamyl-tRNA(Glu). tRNA(Glu) + L-Glutamate + ATP <=> L-Glutamyl-tRNA(Glu) + Diphosphate + AMP (R05578, EC 6.1.1.17). Catalysed by glutamyl-tRNA synthetase: gltX (LSG25_11845).
(2) L-Glutamyl-tRNA(Glu) => (S)-4-Amino-5-oxopentanoate. L-Glutamyl-tRNA(Glu) + NADPH + H+ <=> (S)-4-Amino-5-oxopentanoate + tRNA(Glu) + NADP+ (R04109, EC 1.2.1.70). Catalysed by glutamyl-tRNA reductase: hemA (LSG25_18050).
(3) (S)-4-Amino-5-oxopentanoate => 5-Aminolevulinate. 5-Aminolevulinate <=> (S)-4-Amino-5-oxopentanoate (R02272, EC 5.4.3.8). Catalysed by glutamate-1-semialdehyde 2,1-aminomutase: hemL (LSG25_12015).
(4) 5-Aminolevulinate => Porphobilinogen. 2 5-Aminolevulinate <=> Porphobilinogen + 2 H2O (R00036, EC 4.2.1.24). Catalysed by porphobilinogen synthase: hemB (LSG25_16645).
(5) Porphobilinogen => Hydroxymethylbilane. 4 Porphobilinogen + H2O <=> Hydroxymethylbilane + 4 Ammonia (R00084, EC 2.5.1.61). Catalysed by hydroxymethylbilane synthase: hemC (LSG25_03780).
(6) Hydroxymethylbilane => Uroporphyrinogen III. Hydroxymethylbilane <=> Uroporphyrinogen III + H2O (R03165, EC 4.2.1.75). Catalysed by uroporphyrinogen-III synthase: LSG25_03775.
(7) Uroporphyrinogen III => Coproporphyrinogen III. Uroporphyrinogen III <=> Coproporphyrinogen III + 4 CO2 (R03197, EC 4.1.1.37). Catalysed by uroporphyrinogen decarboxylase: hemE (LSG25_18165).
(8) Coproporphyrinogen III => Protoporphyrinogen IX. Coproporphyrinogen III + Oxygen <=> Protoporphyrinogen IX + 2 CO2 + 2 H2O (R03220, EC 1.3.3.3). Catalysed by coproporphyrinogen III oxidase: hemF (LSG25_00075).
(9) Protoporphyrinogen IX => Protoporphyrin. Protoporphyrinogen IX + 3 Acceptor <=> Protoporphyrin + 3 Reduced acceptor (R12605, EC 1.3.99.-). Catalysed by protoporphyrinogen IX oxidase: LSG25_06215.
(10) Protoporphyrin => Heme. Protoporphyrin + Fe2+ <=> Heme + 2 H+ (R00310, EC 4.98.1.1). Catalysed by protoporphyrin/coproporphyrin ferrochelatase: hemH (LSG25_10060).

Ubiquinone biosynthesis, prokaryotes, chorismate (+ polyprenyl-PP) => ubiquinol (module M00117, complete in this genome)
(1) Chorismate <=> 4-Hydroxybenzoate. 4-Hydroxybenzoate + Pyruvate <=> Chorismate (R01302, EC 4.1.3.40). Catalysed by chorismate lyase: LSG25_03260.
(2) 4-Hydroxybenzoate + all-trans-Polyprenyl diphosphate => 4-Hydroxy-3-polyprenylbenzoate. all-trans-Polyprenyl diphosphate + 4-Hydroxybenzoate <=> 4-Hydroxy-3-polyprenylbenzoate + Diphosphate (R05000, EC 2.5.1.39). Catalysed by 4-hydroxybenzoate polyprenyltransferase: ubiA (LSG25_17145).
(3) 4-Hydroxy-3-polyprenylbenzoate => 2-Polyprenylphenol. 2-Polyprenylphenol + CO2 <=> 4-Hydroxy-3-polyprenylbenzoate (R04985, EC 4.1.1.98). Catalysed by 4-hydroxy-3-polyprenylbenzoate decarboxylase: ubiD (LSG25_10760); flavin prenyltransferase: LSG25_18070.
(4) 2-Polyprenylphenol => 2-Polyprenyl-6-hydroxyphenol. 2-Polyprenylphenol + NADPH + H+ + Oxygen <=> 2-Polyprenyl-6-hydroxyphenol + NADP+ + H2O (R08768, EC 1.14.13.240). Catalysed by 2-polyprenylphenol 6-hydroxylase: LSG25_17695.
(5) 2-Polyprenyl-6-hydroxyphenol => 2-Polyprenyl-6-methoxyphenol. 2-Polyprenyl-6-hydroxyphenol + S-Adenosyl-L-methionine <=> 2-Polyprenyl-6-methoxyphenol + S-Adenosyl-L-homocysteine (R08769, EC 2.1.1.222). Catalysed by 2-polyprenyl-6-hydroxyphenyl methylase / 3-demethylubiquinone-9 3-methyltransferase: ubiG (LSG25_04600).
(6) 2-Polyprenyl-6-methoxyphenol => 2-Methoxy-6-all-trans-polyprenyl-1,4-benzoquinol. 2-Polyprenyl-6-methoxyphenol + Oxygen <=> 2-Methoxy-6-all-trans-polyprenyl-1,4-benzoquinol + H2O (R12658, EC 1.14.13.-). Catalysed by 2-octaprenyl-6-methoxyphenol hydroxylase: LSG25_10395.
(7) 2-Methoxy-6-all-trans-polyprenyl-1,4-benzoquinol => 5-Methoxy-2-methyl-3-(all-trans-polyprenyl)benzene-1,4-diol. S-Adenosyl-L-methionine + 2-Methoxy-6-all-trans-polyprenyl-1,4-benzoquinol <=> S-Adenosyl-L-homocysteine + 5-Methoxy-2-methyl-3-(all-trans-polyprenyl)benzene-1,4-diol (R09737, EC 2.1.1.201). Catalysed by demethylmenaquinone methyltransferase / 2-methoxy-6-polyprenyl-1,4-benzoquinol methylase: ubiE (LSG25_12235).
(8) 5-Methoxy-2-methyl-3-(all-trans-polyprenyl)benzene-1,4-diol => 3-Demethylubiquinol. 5-Methoxy-2-methyl-3-(all-trans-polyprenyl)benzene-1,4-diol + Reduced acceptor + Oxygen <=> 3-Demethylubiquinol + Acceptor + H2O (R12067, EC 1.14.99.60). Catalysed by 3-demethoxyubiquinol 3-hydroxylase: coq7 (LSG25_19285).
(9) 3-Demethylubiquinol => Ubiquinol. S-Adenosyl-L-methionine + 3-Demethylubiquinol <=> S-Adenosyl-L-homocysteine + Ubiquinol (R12657, EC 2.1.1.64). Catalysed by 2-polyprenyl-6-hydroxyphenyl methylase / 3-demethylubiquinone-9 3-methyltransferase: ubiG.

Siroheme biosynthesis, glutamyl-tRNA => siroheme (module M00846, complete in this genome)
(1) L-Glutamyl-tRNA(Glu) => (S)-4-Amino-5-oxopentanoate. Reaction R04109 (hemA), as in step 2 of module M00121.
(2) (S)-4-Amino-5-oxopentanoate => 5-Aminolevulinate. Reaction R02272 (hemL), as in step 3 of module M00121.
(3) 5-Aminolevulinate => Porphobilinogen. Reaction R00036 (hemB), as in step 4 of module M00121.
(4) Porphobilinogen => Hydroxymethylbilane. Reaction R00084 (hemC), as in step 5 of module M00121.
(5) Hydroxymethylbilane => Uroporphyrinogen III. Reaction R03165 (LSG25_03775), as in step 6 of module M00121.
(6) Uroporphyrinogen III => Precorrin 2. 2 S-Adenosyl-L-methionine + Uroporphyrinogen III <=> 2 S-Adenosyl-L-homocysteine + Precorrin 2 (R03194, EC 2.1.1.107). Catalysed by uroporphyrin-III C-methyltransferase / precorrin-2 dehydrogenase / sirohydrochlorin ferrochelatase: LSG25_03840, cysG (LSG25_06950); uroporphyrin-III C-methyltransferase: cobA (LSG25_03860); uroporphyrin-III C-methyltransferase: LSG25_03770.
(7) Precorrin 2 => Sirohydrochlorin. Precorrin 2 + NAD+ <=> Sirohydrochlorin + NADH + H+ (R03947, EC 1.3.1.76). Catalysed by uroporphyrin-III C-methyltransferase / precorrin-2 dehydrogenase / sirohydrochlorin ferrochelatase: LSG25_03840, cysG.
(8) Sirohydrochlorin => Siroheme. Siroheme + 2 H+ <=> Fe2+ + Sirohydrochlorin (R02864, EC 4.99.1.4). Catalysed by uroporphyrin-III C-methyltransferase / precorrin-2 dehydrogenase / sirohydrochlorin ferrochelatase: LSG25_03840, cysG.

Pyrimidine ribonucleotide biosynthesis, UMP => UDP/UTP,CDP/CTP (module M00052, complete in this genome)
(1) UMP <=> UDP. ATP + UMP <=> ADP + UDP (R00158, EC 2.7.4.22). Catalysed by uridylate kinase: pyrH (LSG25_03020).
(2) UDP <=> UTP. ATP + UDP <=> ADP + UTP (R00156, EC 2.7.4.6). Catalysed by nucleoside-diphosphate kinase: ndk (LSG25_04225).
(3) UTP => CTP. ATP + UTP + Ammonia <=> ADP + Orthophosphate + CTP (R00571, EC 6.3.4.2). Catalysed by CTP synthase: LSG25_06310. Alternatively: ATP + UTP + L-Glutamine + H2O <=> ADP + Orthophosphate + CTP + L-Glutamate (R00573, EC 6.3.4.2). Catalysed by CTP synthase: LSG25_06310.
(4) CTP <=> CDP. ATP + CDP <=> ADP + CTP (R00570, EC 2.7.4.6). Catalysed by nucleoside-diphosphate kinase: ndk.

NAD biosynthesis, aspartate => quinolinate => NAD (module M00115, complete in this genome)
(1) L-Aspartate => Iminoaspartate. L-Aspartate + Oxygen <=> Iminoaspartate + Hydrogen peroxide (R00481, EC 1.4.3.16). Catalysed by L-aspartate oxidase: nadB (LSG25_20205).
(2) Iminoaspartate => Quinolinate. Quinolinate + 2 H2O + Orthophosphate <=> Iminoaspartate + Glycerone phosphate (R04292, EC 2.5.1.72). Catalysed by quinolinate synthase: nadA (LSG25_20215).
(3) Quinolinate => Nicotinate D-ribonucleotide. Nicotinate D-ribonucleotide + Diphosphate + CO2 <=> Quinolinate + 5-Phospho-alpha-D-ribose 1-diphosphate (R03348, EC 2.4.2.19). Catalysed by nicotinate-nucleotide pyrophosphorylase (carboxylating): nadC (LSG25_20210).
(4) Nicotinate D-ribonucleotide => Deamino-NAD+. ATP + Nicotinate D-ribonucleotide <=> Diphosphate + Deamino-NAD+ (R03005, EC 2.7.7.18). Catalysed by nicotinate-nucleotide adenylyltransferase: nadD (LSG25_00070).
(5) Deamino-NAD+ => NAD+. ATP + Deamino-NAD+ + Ammonia <=> AMP + Diphosphate + NAD+ (R00189, EC 6.3.1.5). Catalysed by NAD+ synthase: nadE (LSG25_02485).

Coenzyme A biosynthesis, pantothenate => CoA (module M00120, complete in this genome)
(1) Pantothenate => D-4'-Phosphopantothenate. ATP + Pantothenate <=> ADP + D-4'-Phosphopantothenate (R03018, EC 2.7.1.33). Catalysed by type III pantothenate kinase: LSG25_14155.
(2) D-4'-Phosphopantothenate => (R)-4'-Phosphopantothenoyl-L-cysteine. CTP + D-4'-Phosphopantothenate + L-Cysteine <=> CMP + Diphosphate + (R)-4'-Phosphopantothenoyl-L-cysteine (R04231, EC 6.3.2.5). Catalysed by phosphopantothenoylcysteine decarboxylase / phosphopantothenate---cysteine ligase: coaBC (LSG25_00930).
(3) (R)-4'-Phosphopantothenoyl-L-cysteine => Pantetheine 4'-phosphate. (R)-4'-Phosphopantothenoyl-L-cysteine <=> Pantetheine 4'-phosphate + CO2 (R03269, EC 4.1.1.36). Catalysed by phosphopantothenoylcysteine decarboxylase / phosphopantothenate---cysteine ligase: coaBC.
(4) Pantetheine 4'-phosphate => Dephospho-CoA. ATP + Pantetheine 4'-phosphate <=> Diphosphate + Dephospho-CoA (R03035, EC 2.7.7.3). Catalysed by pantetheine-phosphate adenylyltransferase: coaD (LSG25_19510).
(5) Dephospho-CoA => CoA. ATP + Dephospho-CoA <=> ADP + CoA (R00130, EC 2.7.1.24). Catalysed by dephospho-CoA kinase: coaE (LSG25_18480).

Biotin biosynthesis, pimeloyl-ACP/CoA => biotin (module M00123, complete in this genome)
(1) Pimeloyl-[acyl-carrier protein] => 8-Amino-7-oxononanoate. Pimeloyl-[acyl-carrier protein] + L-Alanine <=> 8-Amino-7-oxononanoate + Acyl-carrier protein + CO2 (R10124, EC 2.3.1.47). Catalysed by 8-amino-7-oxononanoate synthase: bioF (LSG25_18195).
(2) New starting compound: Pimeloyl-CoA => 8-Amino-7-oxononanoate. Pimeloyl-CoA + L-Alanine <=> 8-Amino-7-oxononanoate + CoA + CO2 (R03210, EC 2.3.1.47). Catalysed by 8-amino-7-oxononanoate synthase: bioF.
(3) 8-Amino-7-oxononanoate => 7,8-Diaminononanoate. S-Adenosyl-L-methionine + 8-Amino-7-oxononanoate <=> S-Adenosyl-4-methylthio-2-oxobutanoate + 7,8-Diaminononanoate (R03231, EC 2.6.1.62). Catalysed by adenosylmethionine---8-amino-7-oxononanoate aminotransferase: bioA (LSG25_18190).
(4) 7,8-Diaminononanoate => Dethiobiotin. ATP + 7,8-Diaminononanoate + CO2 <=> ADP + Orthophosphate + Dethiobiotin (R03182, EC 6.3.3.3). Catalysed by dethiobiotin synthetase: bioD (LSG25_18185).
(5) Dethiobiotin => Biotin. Dethiobiotin + Sulfur donor + 2 S-Adenosyl-L-methionine + 2 e- + 2 H+ <=> Biotin + 2 L-Methionine + 2 5'-Deoxyadenosine (R01078, EC 2.8.1.6). Catalysed by biotin synthase: bioB (LSG25_11030).

Molybdenum cofactor biosynthesis, GTP => molybdenum cofactor (module M00880, complete in this genome)
(1) GTP => (8S)-3',8-Cyclo-7,8-dihydroguanosine 5'-triphosphate. GTP + S-Adenosyl-L-methionine + Reduced acceptor <=> (8S)-3',8-Cyclo-7,8-dihydroguanosine 5'-triphosphate + 5'-Deoxyadenosine + L-Methionine + Acceptor (R09394, EC 4.1.99.22). Catalysed by GTP 3',8-cyclase: moaA (LSG25_11140).
(2) (8S)-3',8-Cyclo-7,8-dihydroguanosine 5'-triphosphate => Precursor Z. (8S)-3',8-Cyclo-7,8-dihydroguanosine 5'-triphosphate + H2O <=> Precursor Z + Diphosphate (R11372, EC 4.6.1.17). Catalysed by cyclic pyranopterin monophosphate synthase: moaC (LSG25_11055).
(3) Precursor Z => Molybdopterin. Precursor Z + 2 Thiocarboxy-[sulfur-carrier protein] <=> Molybdopterin + 2 Sulfur-carrier protein (R09395, EC 2.8.1.12). Catalysed by molybdopterin synthase catalytic subunit: LSG25_11065.
(4) Molybdopterin => Adenylated molybdopterin. ATP + Molybdopterin <=> Diphosphate + Adenylated molybdopterin (R09726, EC 2.7.7.75). Catalysed by molybdopterin adenylyltransferase: moaB (LSG25_11070); molybdopterin adenylyltransferase: mog (LSG25_10690).
(5) Adenylated molybdopterin => Molybdoenzyme molybdenum cofactor. Adenylated molybdopterin + Molybdate <=> Molybdoenzyme molybdenum cofactor + AMP + H2O (R09735, EC 2.10.1.1). Catalysed by molybdopterin molybdotransferase: LSG25_11075.

Adenine ribonucleotide biosynthesis, IMP => ADP,ATP (module M00049, complete in this genome)
(1) IMP => N6-(1,2-Dicarboxyethyl)-AMP. GTP + IMP + L-Aspartate <=> GDP + Orthophosphate + N6-(1,2-Dicarboxyethyl)-AMP (R01135, EC 6.3.4.4). Catalysed by adenylosuccinate synthase: LSG25_04155.
(2) N6-(1,2-Dicarboxyethyl)-AMP => AMP. N6-(1,2-Dicarboxyethyl)-AMP <=> Fumarate + AMP (R01083, EC 4.3.2.2). Catalysed by adenylosuccinate lyase: purB (LSG25_00235).
(3) AMP => ADP. ATP + AMP <=> 2 ADP (R00127, EC 2.7.4.3). Catalysed by adenylate kinase: adk (LSG25_00805).
(4) ADP => ATP. ATP + NDP <=> ADP + Nucleoside triphosphate (R00331, EC 2.7.4.6). Catalysed by nucleoside-diphosphate kinase: ndk.

Lipoic acid biosynthesis, plants and bacteria, octanoyl-ACP => dihydrolipoyl-E2/H (module M00881, complete in this genome)
(1) Octanoyl-[acp] => [Lipoyl-carrier protein E2]-N6-octanoyl-L-lysine. Octanoyl-[acp] + Lipoyl-carrier protein E2 <=> [Lipoyl-carrier protein E2]-N6-octanoyl-L-lysine + Acyl-carrier protein (R12427, EC 2.3.1.181). Catalysed by lipoyl(octanoyl) transferase: lipB (LSG25_14125).
(2) [Lipoyl-carrier protein E2]-N6-octanoyl-L-lysine => Enzyme N6-(dihydrolipoyl)lysine. [Lipoyl-carrier protein E2]-N6-octanoyl-L-lysine + [Fe-S] cluster scaffold protein carrying a [4Fe-4S]2+ cluster + 2 S-Adenosyl-L-methionine + 2 Reduced [2Fe-2S] ferredoxin + 8 H+ <=> Enzyme N6-(dihydrolipoyl)lysine + [Fe-S] cluster scaffold protein + 2 Hydrogen sulfide + 4 Fe2+ + 2 L-Methionine + 2 5'-Deoxyadenosine + 2 Oxidized [2Fe-2S] ferredoxin (R12423, EC 2.8.1.8). Catalysed by lipoyl synthase: lipA (LSG25_04615), lipA (LSG25_14115).
(3) From the substrate of step 1: Octanoyl-[acp] => [Glycine cleavage system H]-N6-octanoyl-L-lysine. Octanoyl-[acp] + Glycine cleavage system H <=> [Glycine cleavage system H]-N6-octanoyl-L-lysine + Acyl-carrier protein (R12428, EC 2.3.1.181). Catalysed by lipoyl(octanoyl) transferase: lipB.
(4) [Glycine cleavage system H]-N6-octanoyl-L-lysine => Dihydrolipoylprotein. [Glycine cleavage system H]-N6-octanoyl-L-lysine + [Fe-S] cluster scaffold protein carrying a [4Fe-4S]2+ cluster + 2 S-Adenosyl-L-methionine + 2 Reduced [2Fe-2S] ferredoxin + 8 H+ <=> Dihydrolipoylprotein + [Fe-S] cluster scaffold protein + 2 Hydrogen sulfide + 4 Fe2+ + 2 L-Methionine + 2 5'-Deoxyadenosine + 2 Oxidized [2Fe-2S] ferredoxin (R12424, EC 2.8.1.8). Catalysed by lipoyl synthase: lipA.

Glutathione biosynthesis, glutamate => glutathione (module M00118, complete in this genome)
(1) L-Glutamate => gamma-L-Glutamyl-L-cysteine. ATP + L-Glutamate + L-Cysteine <=> ADP + Orthophosphate + gamma-L-Glutamyl-L-cysteine (R00894, EC 6.3.2.2). Catalysed by glutamate---cysteine ligase: gshA (LSG25_18250).
(2) gamma-L-Glutamyl-L-cysteine => Glutathione. ATP + gamma-L-Glutamyl-L-cysteine + Glycine <=> ADP + Orthophosphate + Glutathione (R00497, EC 6.3.2.3). Catalysed by glutathione synthase: gshB (LSG25_01490).

Pimeloyl-ACP biosynthesis, BioC-BioH pathway, malonyl-ACP => pimeloyl-ACP (module M00572, partly present)
(1) Malonyl-[acyl-carrier protein] => Malonyl-[acp] methyl ester. S-Adenosyl-L-methionine + Malonyl-[acyl-carrier protein] <=> S-Adenosyl-L-homocysteine + Malonyl-[acp] methyl ester (R09543, EC 2.1.1.197). Catalysed by malonyl-CoA O-methyltransferase: LSG25_12465.
(2) Malonyl-[acp] methyl ester => 3-Ketoglutaryl-[acp] methyl ester. Malonyl-[acp] methyl ester + Malonyl-[acyl-carrier protein] <=> 3-Ketoglutaryl-[acp] methyl ester + CO2 + Acyl-carrier protein (R10115, EC 2.3.1.179). Catalysed by 3-oxoacyl-[acyl-carrier-protein] synthase II: fabF (LSG25_06500).
(3) 3-Ketoglutaryl-[acp] methyl ester => 3-Hydroxyglutaryl-[acp] methyl ester. 3-Ketoglutaryl-[acp] methyl ester + NADPH + H+ <=> 3-Hydroxyglutaryl-[acp] methyl ester + NADP+ (R10116, EC 1.1.1.100). Catalysed by 3-oxoacyl-[acyl-carrier protein] reductase: LSG25_03455, LSG25_04830, LSG25_05985, fabG (LSG25_06510), LSG25_10695, LSG25_17720.
(4) 3-Hydroxyglutaryl-[acp] methyl ester => Enoylglutaryl-[acp] methyl ester. 3-Hydroxyglutaryl-[acp] methyl ester <=> Enoylglutaryl-[acp] methyl ester + H2O (R10117, EC 4.2.1.59). Catalysed by 3-hydroxyacyl-[acyl-carrier-protein] dehydratase: fabZ (LSG25_02975).
(5) Enoylglutaryl-[acp] methyl ester => Glutaryl-[acp] methyl ester. Enoylglutaryl-[acp] methyl ester + NADPH + H+ <=> Glutaryl-[acp] methyl ester + NADP+ (R10118, EC 1.3.1.10). Catalysed by enoyl-[acyl-carrier protein] reductase I: fabI (LSG25_11545).
(6) Glutaryl-[acp] methyl ester => 3-Ketopimeloyl-[acp] methyl ester. Glutaryl-[acp] methyl ester + Malonyl-[acyl-carrier protein] <=> 3-Ketopimeloyl-[acp] methyl ester + CO2 + Acyl-carrier protein (R10119, EC 2.3.1.179). Catalysed by 3-oxoacyl-[acyl-carrier-protein] synthase II: fabF.
(7) 3-Ketopimeloyl-[acp] methyl ester => 3-Hydroxypimeloyl-[acp] methyl ester. 3-Ketopimeloyl-[acp] methyl ester + NADPH + H+ <=> 3-Hydroxypimeloyl-[acp] methyl ester + NADP+ (R10120, EC 1.1.1.100). Catalysed by 3-oxoacyl-[acyl-carrier protein] reductase: LSG25_03455, LSG25_04830, LSG25_05985, fabG, LSG25_10695, LSG25_17720.
(8) 3-Hydroxypimeloyl-[acp] methyl ester => Enoylpimeloyl-[acp] methyl ester. 3-Hydroxypimeloyl-[acp] methyl ester <=> Enoylpimeloyl-[acp] methyl ester + H2O (R10121, EC 4.2.1.59). Catalysed by 3-hydroxyacyl-[acyl-carrier-protein] dehydratase: fabZ.
(9) Enoylpimeloyl-[acp] methyl ester => Pimeloyl-[acyl-carrier protein] methyl ester. Enoylpimeloyl-[acp] methyl ester + NADPH + H+ <=> Pimeloyl-[acyl-carrier protein] methyl ester + NADP+ (R10122, EC 1.3.1.10). Catalysed by enoyl-[acyl-carrier protein] reductase I: fabI.
(10) Pimeloyl-[acyl-carrier protein] methyl ester => Pimeloyl-[acyl-carrier protein]. Reaction R09725. No gene is listed for this step.

Riboflavin biosynthesis, plants and bacteria, GTP => riboflavin/FMN/FAD (module M00125, partly present)
(1) GTP => 2,5-Diamino-6-(5-phospho-D-ribosylamino)pyrimidin-4(3H)-one. GTP + 4 H2O <=> Formate + 2,5-Diamino-6-(5-phospho-D-ribosylamino)pyrimidin-4(3H)-one + 2 Orthophosphate (R00425, EC 3.5.4.25). Catalysed by GTP cyclohydrolase II: ribA (LSG25_01675); 3,4-dihydroxy 2-butanone 4-phosphate synthase / GTP cyclohydrolase II: ribB (LSG25_19535).
(2) 2,5-Diamino-6-(5-phospho-D-ribosylamino)pyrimidin-4(3H)-one => 5-Amino-6-(5'-phosphoribosylamino)uracil. 2,5-Diamino-6-(5-phospho-D-ribosylamino)pyrimidin-4(3H)-one + H2O <=> 5-Amino-6-(5'-phosphoribosylamino)uracil + Ammonia (R03459, EC 3.5.4.26). Catalysed by diaminohydroxyphosphoribosylaminopyrimidine deaminase / 5-amino-6-(5-phosphoribosylamino)uracil reductase: ribD (LSG25_11755).
(3) 5-Amino-6-(5'-phosphoribosylamino)uracil => 5-Amino-6-(5'-phospho-D-ribitylamino)uracil. 5-Amino-6-(5'-phospho-D-ribitylamino)uracil + NADP+ <=> 5-Amino-6-(5'-phosphoribosylamino)uracil + NADPH + H+ (R03458, EC 1.1.1.193). Catalysed by diaminohydroxyphosphoribosylaminopyrimidine deaminase / 5-amino-6-(5-phosphoribosylamino)uracil reductase: ribD.
(4) 5-Amino-6-(5'-phospho-D-ribitylamino)uracil => 5-Amino-6-(1-D-ribitylamino)uracil. Reaction R07280. No gene is listed for this step.
(5) New starting compound: D-Ribulose 5-phosphate => L-3,4-Dihydroxybutan-2-one 4-phosphate. D-Ribulose 5-phosphate <=> L-3,4-Dihydroxybutan-2-one 4-phosphate + Formate (R07281, EC 4.1.99.12). Catalysed by 3,4-dihydroxy 2-butanone 4-phosphate synthase / GTP cyclohydrolase II: ribB.
(6) 5-Amino-6-(1-D-ribitylamino)uracil + L-3,4-Dihydroxybutan-2-one 4-phosphate => 6,7-Dimethyl-8-(D-ribityl)lumazine. 5-Amino-6-(1-D-ribitylamino)uracil + L-3,4-Dihydroxybutan-2-one 4-phosphate <=> 6,7-Dimethyl-8-(D-ribityl)lumazine + 2 H2O + Orthophosphate (R04457, EC 2.5.1.78). Catalysed by 6,7-dimethyl-8-ribityllumazine synthase: LSG25_08700, ribH (LSG25_19540).
